One subsystem of Lactobacillus plantarum strain NRCC1 (Tjmoutinho/Lactobacillus), a genome-scale metabolic model of Lactiplantibacillus plantarum: 7 reactions and 5 genes.
The model file names no subsystems; reactions are grouped by the subsystem or pathway that their identifiers have in BiGG, VMH, KEGG or MetaCyc, so a group may be only a fragment of its pathway.

reaction | equation | compartment | EC | gene rule | PMID
UDP-N-acetylmuramoyl-L-alanyl-D-glutamate:L-lysine gamma-ligase (ADP-forming) | ATP + L-Lysine + UDP-N-acetylmuramoyl-L-alanyl-D-glutamate <-> ADP + Phosphate + H+ + UDP-N-acetylmuramoyl-L-alanyl-D-glutamyl-L-lysine | cytosol | 6.3.2.7 | 1590_._263_._peg_._1259 | -
Undecaprenyl-diphosphate phosphohydrolase | H2O + Bactoprenyl diphosphate -> Phosphate + 2 H+ + Undecaprenylphosphate | cytosol | 3.6.1.27 | 1590_._263_._peg_._2775 | -
UDPMurAc(oyl-L-Ala-D-gamma-Glu-L-Lys-D-Ala-D-Ala):undecaprenyl-phosphate phospho-N-acetylmuramoyl-pentapeptide-transferase | Undecaprenylphosphate + UDPMurAc(oyl-L-Ala-D-gamma-Glu-L-Lys-D-Ala-D-Ala) <-> UMP + MurAc(oyl-L-Ala-D-gamma-Glu-L-Lys-D-Ala-D-Ala)-diphospho- undecaprenol | cytosol | 2.7.8.13 | 1590_._263_._peg_._1809 | -
UDP-N-acetylmuramoyl-L-alanyl-gamma-D-glutamyl-meso-2,6-diaminopimeloyl-D-alanyl-D-alanine:undecaprenyl-phosphate phospho-N-acetylmuramoyl-pentapeptide-transferase | Undecaprenylphosphate + UDP-N-acetylmuramoyl-L-alanyl-D-glutamyl-6-carboxy-L-lysyl-D-alanyl- D-alanine <-> UMP + Undecaprenyl-diphospho-N-acetylmuramoyl-L-alanyl-D-glutamyl-meso-2-6-diaminopimeloyl-D-alanyl-D-alanine | cytosol | 2.7.8.13 | 1590_._263_._peg_._1809 | -
UDP-N-acetyl-D-glucosamine:undecaprenyl-diphospho-N-acetylmuramoyl-L-alanyl-gamma-D-glutamyl-meso-2,6-diaminopimeloyl-D-alanyl-D-alanine 4-beta-N-acetylglucosaminlytransferase | UDP-N-acetylglucosamine + Undecaprenyl-diphospho-N-acetylmuramoyl-L-alanyl-D-glutamyl-meso-2-6-diaminopimeloyl-D-alanyl-D-alanine <-> UDP + Undecaprenyl-diphospho-N-acetylmuramoyl--N-acetylglucosamine-L-ala-D-glu-meso-2-6-diaminopimeloyl-D-ala-D-ala | cytosol | 2.4.1.227 | 1590_._263_._peg_._1807 | -
UDP-N-acetyl-D-glucosamine:N-acetyl-alpha-D-muramyl(oyl-L-Ala-gamma-D-Glu-L-Lys-D-Ala-D-Ala)-diphosphoundecaprenol 4-beta-N-acetylglucosaminlytransferase | UDP-N-acetylglucosamine + MurAc(oyl-L-Ala-D-gamma-Glu-L-Lys-D-Ala-D-Ala)-diphospho- undecaprenol <-> UDP + Undecaprenyl-diphospho-N-acetylmuramoyl-(N-acetylglucosamine)-L-alanyl-gamma-D-glutamyl-L-lysyl-D-alanyl-D-alanine | cytosol | 2.4.1.227 | 1590_._263_._peg_._1807 | -
Undecaprenyl-diphospho-N-acetylmuramoyl-(N-acetylglucosamine)-L-alanyl-gamma-D-glutamyl-L-lysyl-D-alanyl-D-alanine:ammonia ligase (ADP-forming) | ATP + NH3 + Undecaprenyl-diphospho-N-acetylmuramoyl-(N-acetylglucosamine)-L-alanyl-gamma-D-glutamyl-L-lysyl-D-alanyl-D-alanine -> ADP + Phosphate + H+ + Undecaprenyl-diphospho-N-acetylmuramoyl-(N-acetylglucosamine)-L-alanyl-D-isoglutaminyl-L-lysyl-D-alanyl-D-alanine | cytosol | 6.3.5.- | 1590_._263_._peg_._1269 | -

Subsystem: Peptidoglycan biosynthesis